One subsystem of 1382925.3 (emmamglass/PATHGENN), a genome-scale metabolic model of Helicobacter pylori oki673: 7 reactions and 8 genes.
The model file names no subsystems; reactions are grouped by the subsystem or pathway that their identifiers have in BiGG, VMH, KEGG or MetaCyc, so a group may be only a fragment of its pathway.
The model names genes by KEGG entries, such as hhr:HPSH417_00965. These are probably homologs, not this organism's own genes.

1. Complex_II, EC 1.3.5.1
   Succinate + Q <=> QH2 + Fumarate  (cytosol)
   Genes: hhr:HPSH417_00965 or hpye:HPOKI154_01035 or hhe:HH_1813 or hpye:HPOKI154_01030

2. Fumarate Hydratase, EC 4.2.1.2
   L-Malate <=> H2O + Fumarate  (cytosol)
   Genes: hpt:HPSAT_06410

3. Citrate Synthase, EC 2.3.3.1, 2.3.3.16, 2.3.3.3
   Acetyl-CoA + H2O + Oxaloacetate => Citrate + CoA + H+  (cytosol)
   Genes: hpyc:HPOKI112_00160

4. Aconitate Hydratase, EC 4.2.1.3, 4.2.1.4
   Citrate <=> H2O + cis-Aconitate  (cytosol)
   Genes: hpye:HPOKI154_03965

5. Aconitate Hydratase, Cytoplasmic, Putative / Citrate Hydro-Lyase/Aconitase, Putative, EC 4.2.1.3
   cis-Aconitate + H2O <=> Isocitrate  (cytosol)
   Genes: hpye:HPOKI154_03965

6. Isocitrate:Nadp+ Oxidoreductase, EC 1.1.1.42
   NADP + Isocitrate <=> NADPH + H+ + Oxalosuccinate  (cytosol)
   Genes: hpyb:HPOKI102_00160

7. IDH (ambiguous), EC 1.1.1.42, 4.1.1.-
   Oxalosuccinate + H+ => CO2 + 2-Oxoglutarate  (cytosol)
   Genes: hpyb:HPOKI102_00160

Genes: hhr:HPSH417_00965, hpye:HPOKI154_01035, hhe:HH_1813, hpye:HPOKI154_01030, hpyc:HPOKI112_00160, hpt:HPSAT_06410, hpye:HPOKI154_03965, hpyb:HPOKI102_00160

Subsystem: Citrate cycle (TCA cycle)